Tyrosine metabolism in an organism or community that the file does not name
Subsystem of Skeletal Muscle ['T3(81438)'] (ACabbia/tissueModels-distance), a genome-scale metabolic model of an organism or community that the file does not name. It holds 23 reactions and 28 genes.
The model file names no subsystems; reactions are grouped by the subsystem or pathway that their identifiers have in BiGG, VMH, KEGG or MetaCyc, so a group may be only a fragment of its pathway.

1. 4-Hydroxyphenylpyruvate:oxygen oxidoreductase, EC 1.13.11.27
   3-(4-hydroxyphenyl)pyruvate + dioxygen → CO2 + homogentisate  (cytoplasm)
   Genes: HGNC:5147

2. Homogentisate:oxygen 1,2-oxidoreductase (decyclizing), EC 1.13.11.5
   homogentisate + dioxygen → 4-maleylacetoacetate + H+  (cytoplasm)
   Genes: HGNC:4892

3. maleylacetoacetate isomerase, EC 5.2.1.2
   4-maleylacetoacetate → 4-fumarylacetoacetate(2-)  (cytoplasm)
   Genes: HGNC:4643 or HGNC:4643 or HGNC:4643

4. fumarylacetoacetase, EC 3.7.1.2
   4-fumarylacetoacetate(2-) + H2O → acetoacetate + fumarate(2-) + H+  (cytoplasm)
   Genes: HGNC:3579

5. 4-[(1R)-2-Amino-1-hydroxyethyl]-1,2-benzenediol:oxygen oxidoreductase(deaminating)(flavin-containing), EC 1.4.3.4
   H2O + noradrenaline + dioxygen → 3,4-dihydroxymandelaldehyde + hydrogen peroxide + ammonium  (cytoplasm)
   Genes: HGNC:6833 or HGNC:6834

6. 3,4-Dihydroxyphenylethyleneglycol:NAD+ oxidoreductase, EC 1.1.1.1
   3,4-dihydroxymandelaldehyde + H+ + NADH(2-) ⇌ 3,4-dihydroxyphenylethyleneglycol + NAD(1-)  (cytoplasm)
   Genes: HGNC:16354 or (HGNC:249 and HGNC:250) or (HGNC:249 and HGNC:251) or (HGNC:250 and HGNC:251) or HGNC:252 or HGNC:253 or HGNC:255 or HGNC:256

7. 3-Methoxy-4-hydroxyphenylglycolaldehyde:NAD+ oxidoreductase, EC 1.2.1.5
   3-Methoxy-4-hydroxyphenylglycolaldehyde + H2O + NAD(1-) → vanillylmandelate + 2 H+ + NADH(2-)  (cytoplasm)
   Genes: HGNC:405 or HGNC:409 or HGNC:410 or HGNC:411

8. formaldehyde dehydrogenase, EC 1.1.1.284, 1.2.1.1
   formaldehyde + glutathionate(1-) + NAD(1-) ⇌ S-formylglutathionate(1-) + H+ + NADH(2-)  (cytoplasm)
   Genes: HGNC:253

9. S-Formylglutathione hydralase
   S-formylglutathionate(1-) + H2O → formate + glutathionate(1-) + H+  (cytoplasm)
   Genes: HGNC:3465

10. noradrenaline N-methyltransferase, EC 2.1.1.28
   S-adenosyl-L-methionine + noradrenaline → adrenaline + S-adenosyl-L-homocysteine + H+  (cytoplasm)
   Genes: HGNC:9160

11. 4-[(1R)-1-Hydroxy-2-(methylamino)ethyl]-1,2-benzenediol:oxygen oxidoreductase(deaminating)(flavin-containing), EC 1.4.3.4
   adrenaline + H2O + dioxygen → 3,4-dihydroxymandelaldehyde + hydrogen peroxide + methylammonium  (cytoplasm)
   Genes: HGNC:6833 or HGNC:6834

12. Methylamine oxidase, EC 1.4.3.21, 1.4.3.6
   H2O + methylammonium + dioxygen → formaldehyde + hydrogen peroxide + ammonium  (cytoplasm)
   Genes: HGNC:549 or HGNC:550 or HGNC:80

13. S-Adenosyl-L-methionine:catechol O-methyltransferase, EC 2.1.1.6
   adrenaline + S-adenosyl-L-methionine → S-adenosyl-L-homocysteine + H+ + L-Metanephrine  (cytoplasm)
   Genes: HGNC:26309

14. L-Tyrosine carboxy-lyase, EC 4.1.1.25, 4.1.1.28
   H+ + L-tyrosine → CO2 + tyraminium  (cytoplasm)
   Genes: HGNC:2719

15. Tyramine:oxygen oxidoreductase(deaminating)(flavin-containing) (cytosol), EC 1.4.3.21, 1.4.3.22, 1.4.3.4
   H2O + dioxygen + tyraminium → (4-hydroxyphenyl)acetaldehyde + hydrogen peroxide + ammonium  (cytoplasm)
   Genes: HGNC:6833 or HGNC:6834

16. 4-Hydroxyphenylacetaldehyde:NADP+ oxidoreductase
   (4-hydroxyphenyl)acetaldehyde + H2O + NADP(3-) → 4-hydroxyphenylacetate + 2 H+ + NADPH(4-)  (cytoplasm)
   Genes: HGNC:405 or HGNC:409 or HGNC:410 or HGNC:411

17. Hydrogen peroxide synthesis (NADPH dependent), EC 1.6.3.1
   H+ + NADPH(4-) + dioxygen → hydrogen peroxide + NADP(3-)  (cytoplasm)
   Genes: HGNC:13273 or HGNC:3062

18. RE1916
   L-dopaquinone + glutathionate(1-) ⇌ 5-S-glutathionyl-L-DOPA  (peroxisome)
   Genes: HGNC:16906

19. RE2296
   dopamine o-quinone + glutathionate(1-) ⇌ 5-S-glutathionyl-dopamine  (peroxisome)
   Genes: HGNC:16906

20. RE2522
   adrenochrome + glutathionate(1-) ⇌ 5-S-glutathionyl-adrenochrome hydroquinone  (peroxisome)
   Genes: HGNC:16906

21. RE2523
   noradrenochrome + glutathionate(1-) ⇌ 5-S-glutathionyl-noradrenochrome hydroquinone  (peroxisome)
   Genes: HGNC:16906

22. RE2524
   L-dopachromate + glutathionate(1-) ⇌ 5-S-glutathionyl-dopachrome hydroquinone  (peroxisome)
   Genes: HGNC:16906

23. RE2525
   5,6-dihydroxyindole + glutathionate(1-) ⇌ 5-S-glutathionyl-aminochrome reduced  (peroxisome)
   Genes: HGNC:16906